Transport reactions in Homo sapiens (part 16 of 22)
Subsystem of blankName (saracardoso/Metabolic_Models), a genome-scale metabolic model of Homo sapiens. It holds 4034 reactions and 586 genes.

2846. Active Transport of 8-Dehydrocholesterol
   ATP [cytosol] + H2O [cytosol] + 8-Dehydrocholesterol [cytosol] -> ADP [cytosol] + H+ [cytosol] + Pi [cytosol] + 8-Dehydrocholesterol [extracellular] Closed in the default model.

2847. Transport of 8-Dehydrocholesterol, Diffusion
   8-Dehydrocholesterol [cytosol] -> 8-Dehydrocholesterol [extracellular] Closed in the default model.

2848. Transport of Acetyl-Alanine
   N-acetyl-L-alanine [cytosol] -> N-acetyl-L-alanine [extracellular] Closed in the default model.

2849. Transport of N-Acetyl-L-Asparagine
   N-acetyl-L-asparagine [cytosol] -> N-acetyl-L-asparagine [extracellular] Closed in the default model.

2850. Transport for Beta-Hydroxy-Beta-Methylbutyrate
   beta-hydroxy-beta-methylbutyrate [cytosol] <-> beta-hydroxy-beta-methylbutyrate [extracellular]

2851. Transport of 6-Trans-Leukotriene B4, Active Transport
   6-trans-LTB4 [cytosol] + ATP [cytosol] + H2O [cytosol] -> ADP [cytosol] + H+ [cytosol] + Pi [cytosol] + 6-trans-LTB4 [extracellular]
   Evidence: PMID 7966417

2852. Transport of Cis, Cis-11, 14-Eicosadienoyl Coenzyme A, Active Transport
   ATP [cytosol] + H2O [cytosol] + Cis,Cis-11,14-Eicosadienoic Acid [cytosol] -> ADP [cytosol] + H+ [cytosol] + Pi [cytosol] + Cis,Cis-11,14-Eicosadienoic Acid [extracellular]
   Evidence: PMID 24653705, 9831619, 5555776, 23104810 Closed in the default model.

2853. Transport of Cis, Cis-11, 14-Eicosadienoyl Coenzyme A, Diffusion
   Cis,Cis-11,14-Eicosadienoic Acid [cytosol] <-> Cis,Cis-11,14-Eicosadienoic Acid [extracellular]

2854. Transport of Androsterone Sulfate
   androsterone sulfate [cytosol] <-> androsterone sulfate [extracellular]
   Evidence: PMID 20649839, 16317684

2855. Transport of 5, 12, 20-Trihete, Active Transport
   5,12,20-TriHETE [cytosol] + ATP [cytosol] + H2O [cytosol] -> ADP [cytosol] + H+ [cytosol] + Pi [cytosol] + 5,12,20-TriHETE [extracellular]
   Evidence: PMID 7966417 Closed in the default model.

2856. Transport of Leukotriene B5, Active Transport
   ATP [cytosol] + H2O [cytosol] + leukotriene B5 [cytosol] -> ADP [cytosol] + H+ [cytosol] + Pi [cytosol] + leukotriene B5 [extracellular]
   Evidence: PMID 7966417

2857. Intracellular Transport of Cortisone
   cortisone [endoplasmic reticulum] <-> cortisone [cytosol]
   Evidence: PMID 20649839, 16317684

2858. Extracellular Transport of Cortisone
   cortisone [cytosol] <-> cortisone [extracellular]
   Evidence: PMID 20649839, 16317684

2859. Transport of Dodecanedioic Acid by FATP
   ATP [cytosol] + H2O [cytosol] + Dodecanedioic Acid [cytosol] -> ADP [cytosol] + H+ [cytosol] + Pi [cytosol] + Dodecanedioic Acid [extracellular]
   Evidence: PMID 24653705, 9831619, 5555776, 23104810 Closed in the default model.

2860. Transport of Dodecanedioic Acid by Diffusion
   Dodecanedioic Acid [cytosol] <-> Dodecanedioic Acid [extracellular]

2861. Transport of N-Formimidoyl-L-Glutamate
   N-formimino-L-glutamate [cytosol] -> N-formimino-L-glutamate [extracellular] Closed in the default model.

2862. Transport of Galactitol
   galactitol [cytosol] <-> galactitol [extracellular]
   Rhea 33146, 33143

2863. Transport of Glycerol-2-Phosphate
   2 H+ [cytosol] + Glycerol 2-Phosphate [cytosol] -> 2 H+ [extracellular] + Glycerol 2-Phosphate [extracellular] Closed in the default model.

2864. Transport of Methylmalonate, Antiport with Phsophate
   methylmalonate [cytosol] + Pi [extracellular] -> Pi [cytosol] + methylmalonate [extracellular]
   Evidence: PMID 18213522 Closed in the default model.

2865. Transport of Hexadecanediocacid by FATP
   ATP [cytosol] + H2O [cytosol] + Hexadecanediocacid [cytosol] -> ADP [cytosol] + H+ [cytosol] + Pi [cytosol] + Hexadecanediocacid [extracellular]
   Evidence: PMID 24653705, 9831619, 5555776, 23104810 Closed in the default model.

2866. Transport of Hexadecanediocacid by Diffusion
   Hexadecanediocacid [cytosol] <-> Hexadecanediocacid [extracellular]
   Evidence: PMID 10331655, 11478366

2867. Transport of Homogentisate
   homogentisate [cytosol] <-> homogentisate [extracellular]

2868. Transport of Homocitrulline
   Homocitrulline [cytosol] <-> Homocitrulline [extracellular]

2869. 3- (3-Hydroxyphenyl)Propionate Transport via Proton Symport, Reversible into Caco 2 Cells
   H+ [extracellular] + 3-(3-Hydroxy-Phenyl)Propionate [extracellular] <-> H+ [cytosol] + 3-(3-Hydroxy-Phenyl)Propionate [cytosol]
   Evidence: PMID 15479001, 12663291, 12739169
   MetaNetX MNXR100696

2870. Transport of Hexanoate, Peroxisome
   hexanoyl-CoA [peroxisome] -> hexanoyl-CoA [cytosol] Closed in the default model.

2871. MAR00169
   hexanoyl-CoA [cytosol] <-> hexanoyl-CoA [mitochondria]
   Genes: DBI

2872. Transport of Hexanoate, Cytosol
   hexanoyl-CoA [cytosol] <-> hexanoyl-CoA [extracellular]

2873. Transport of W-Carboxy Leukotriene B4, Active Transport
   20-COOH-LTB4 [cytosol] + ATP [cytosol] + H2O [cytosol] -> ADP [cytosol] + H+ [cytosol] + Pi [cytosol] + 20-COOH-LTB4 [extracellular]
   Evidence: PMID 7966417 Closed in the default model.

2874. Transport of W-Hydroxyl Leukotriene B4, Intracellular Transport
   20-OH-LTB4 [endoplasmic reticulum] + ATP [endoplasmic reticulum] + H2O [endoplasmic reticulum] -> 20-OH-LTB4 [cytosol] + ADP [endoplasmic reticulum] + H+ [endoplasmic reticulum] + Pi [endoplasmic reticulum]
   Evidence: PMID 7966417 Closed in the default model.

2875. Transport of W-Hydroxyl Leukotriene B4, Active Transport
   20-OH-LTB4 [cytosol] + ATP [cytosol] + H2O [cytosol] -> ADP [cytosol] + H+ [cytosol] + Pi [cytosol] + 20-OH-LTB4 [extracellular]
   Evidence: PMID 7966417 Closed in the default model.

2876. Transport of L-Pipecolic Acid by Sodium Symport, Extracellular
   Na+ [cytosol] + L-pipecolate [cytosol] <-> Na+ [extracellular] + L-pipecolate [extracellular]
   Evidence: PMID 7464982

2877. Transport of L-Pipecolic Acid by Sodium Symport, Intracellular
   Na+ [cytosol] + L-pipecolate [cytosol] <-> L-pipecolate [peroxisome] + Na+ [peroxisome]
   Evidence: PMID 7464982

2878. Transport of Lathosterol, Energy Dependant
   ATP [cytosol] + H2O [cytosol] + lathosterol [cytosol] -> ADP [cytosol] + H+ [cytosol] + Pi [cytosol] + lathosterol [extracellular] Closed in the default model.

2879. Transport of Lathosterol, Diffusion
   lathosterol [cytosol] <-> lathosterol [extracellular]

2880. Transport of (R)-Mevalonate
   (R)-mevalonate [cytosol] <-> (R)-mevalonate [extracellular]
   Evidence: PMID 3643925

2881. Transport of N- (Omega)-Hydroxyarginine, Diffusion
   N-(omega)-hydroxyarginine [cytosol] -> N-(omega)-hydroxyarginine [extracellular] Closed in the default model.

2882. Transport of Phenylacetate by Diffusion
   phenylacetate [cytosol] <-> phenylacetate [extracellular]

2883. Transport of Erythro-5-Hydroxy-L-Lysinium, Diffusion
   L-hydroxylysine [cytosol] <-> L-hydroxylysine [extracellular]

2884. Transport of O-Phospho-L-Serine, Diffusion
   3-phosphoserine [cytosol] <-> 3-phosphoserine [extracellular]

2885. Transport of L-Saccharopinate, Intracellular
   saccharopine [cytosol] -> saccharopine [mitochondria] Closed in the default model.

2886. Transport of L-Saccharopinate, Extracellular
   saccharopine [cytosol] -> saccharopine [extracellular] Closed in the default model.

2887. Transport of Sebacic Acid by Diffusion
   Sebacicacid [cytosol] <-> Sebacicacid [extracellular]
   Evidence: PMID 20086080, 16829065, 19801636, 10446294

2888. Transport of Suberic Acid by Diffusion
   Suberic Acid [cytosol] <-> Suberic Acid [extracellular]
   Evidence: PMID 20086080, 16829065, 19801636, 10446294

2889. Transport of Cis-5, 8-Tetradecadienoic Acid, Active Transport
   ATP [cytosol] + H2O [cytosol] + Cia-5,8, Tetradecadienoic Acid [cytosol] -> ADP [cytosol] + H+ [cytosol] + Pi [cytosol] + Cia-5,8, Tetradecadienoic Acid [extracellular]
   Evidence: PMID 24653705, 9831619, 5555776, 23104810 Closed in the default model.

2890. Transport of Cis-5, 8-Tetradecadienoic Acid, Diffusion
   Cia-5,8, Tetradecadienoic Acid [cytosol] -> Cia-5,8, Tetradecadienoic Acid [extracellular] Closed in the default model.

2891. Transport of L-Threonate by Active Transport
   ATP [cytosol] + H2O [cytosol] + threonate [cytosol] -> ADP [cytosol] + H+ [cytosol] + Pi [cytosol] + threonate [extracellular]
   Evidence: PMID 10420182 Closed in the default model.

2892. Transport of Urocanate
   urocanate [cytosol] <-> urocanate [extracellular]

2893. Transport of W-Hydroxyl Arachidonic Acid, Intracellular
   10-HETE [endoplasmic reticulum] + ATP [endoplasmic reticulum] + H2O [endoplasmic reticulum] -> 10-HETE [cytosol] + ADP [endoplasmic reticulum] + H+ [endoplasmic reticulum] + Pi [endoplasmic reticulum]
   Evidence: PMID 24653705, 9831619, 5555776, 23104810 Closed in the default model.

2894. Transport of Acetyl Isoleucine, Intracellular
   Acetyl Isoleucine (Chemspider Id: 9964364) [mitochondria] -> Acetyl Isoleucine (Chemspider Id: 9964364) [cytosol] Closed in the default model.

2895. Transport of Acetyl Isoleucine, Extracellular
   Acetyl Isoleucine (Chemspider Id: 9964364) [cytosol] -> Acetyl Isoleucine (Chemspider Id: 9964364) [extracellular] Closed in the default model.

2896. Transport of Acetyl Leucine, Intracellular
   N-Acetylleucine [mitochondria] -> N-Acetylleucine [cytosol] Closed in the default model.

2897. Transport of Acetyl Leucine, Extracellular
   N-Acetylleucine [cytosol] -> N-Acetylleucine [extracellular] Closed in the default model.

2898. Transport of Acetyl Homoserine, Intracellular
   Acetylhomoserine [mitochondria] -> Acetylhomoserine [cytosol] Closed in the default model.

2899. Transport of Acetyl Homoserine, Extracellular
   Acetylhomoserine [cytosol] -> Acetylhomoserine [extracellular] Closed in the default model.

2900. Transport of Phenylacetylglycine, Extracellular
   Phenylacetylglycine_phacgly [cytosol] -> Phenylacetylglycine_phacgly [extracellular] Closed in the default model.

2901. Transport of Estriol
   ATP [cytosol] + estriol [cytosol] + H2O [cytosol] -> ADP [cytosol] + estriol [extracellular] + H+ [cytosol] + Pi [cytosol]
   Evidence: PMID 19489700 Closed in the default model.

2902. P-Cresol Uptake into the Liver
   P-Cresol [extracellular] -> P-Cresol [cytosol]
   Evidence: PMID 21343587 Closed in the default model.

2903. Transport of Trehalose, Reversible
   trehalose [extracellular] -> trehalose [cytosol]
   Evidence: PMID 12065209 Closed in the default model.

2904. Transport of 16Alpha-Hydroxyestrone
   16alpha-hydroxyestrone [cytosol] <-> 16alpha-hydroxyestrone [extracellular]
   Evidence: PMID 24870542

2905. Transport of Maltotetraose, Reversible
   maltotetraose [extracellular] <-> maltotetraose [cytosol]
   Evidence: PMID 24870542
   MetaNetX MNXR101361

2906. Transport of 6,7-Dihydrobiopterin
   dihydrobiopterin [cytosol] <-> dihydrobiopterin [extracellular]
   Evidence: PMID 24870542

2907. Transport of AlaArgCys, Extracellular
   H+ [extracellular] + Alanyl-Arginyl-Cysteine [extracellular] -> H+ [cytosol] + Alanyl-Arginyl-Cysteine [cytosol]
   Genes: SLC15A1 or SLC15A2 Closed in the default model.

2908. Transport of AlaArgGly, Extracellular
   H+ [extracellular] + Alanyl-Arginyl-Glycine [extracellular] -> H+ [cytosol] + Alanyl-Arginyl-Glycine [cytosol]
   Genes: SLC15A1 or SLC15A2 Closed in the default model.

2909. Transport of AlaAsnLeu, Extracellular
   H+ [extracellular] + Alanyl-Asparaginyl-Leucine [extracellular] -> H+ [cytosol] + Alanyl-Asparaginyl-Leucine [cytosol]
   Genes: SLC15A1 or SLC15A2 Closed in the default model.

2910. Transport of AlaGlyLys, Extracellular
   H+ [extracellular] + Alanyl-Glycyl-Lysine [extracellular] -> H+ [cytosol] + Alanyl-Glycyl-Lysine [cytosol]
   Genes: SLC15A1 or SLC15A2 Closed in the default model.

2911. Transport of AlaHisAla, Extracellular
   H+ [extracellular] + Alanyl-Histidyl-Alanine [extracellular] -> H+ [cytosol] + Alanyl-Histidyl-Alanine [cytosol]
   Genes: SLC15A1 or SLC15A2 Closed in the default model.

2912. Transport of AlaLysThr, Extracellular
   H+ [extracellular] + Alanyl-Lysine-Threonine [extracellular] -> H+ [cytosol] + Alanyl-Lysine-Threonine [cytosol]
   Genes: SLC15A1 or SLC15A2 Closed in the default model.

2913. Transport of ArgAlaAla, Extracellular
   H+ [extracellular] + Arginyl-Alanyl-Alanine [extracellular] -> H+ [cytosol] + Arginyl-Alanyl-Alanine [cytosol]
   Genes: SLC15A1 or SLC15A2 Closed in the default model.

2914. Transport of ArgAlaPhe, Extracellular
   H+ [extracellular] + Arginyl-Alanine-Phenylalanine [extracellular] -> H+ [cytosol] + Arginyl-Alanine-Phenylalanine [cytosol]
   Genes: SLC15A1 or SLC15A2 Closed in the default model.

2915. Transport of ArgAlaThr, Extracellular
   H+ [extracellular] + Arginyl-Alanyl-Threonine [extracellular] -> H+ [cytosol] + Arginyl-Alanyl-Threonine [cytosol]
   Genes: SLC15A1 or SLC15A2 Closed in the default model.

2916. Transport of ArgArg, Extracellular
   H+ [extracellular] + Arginyl-Arginine [extracellular] -> H+ [cytosol] + Arginyl-Arginine [cytosol]
   Genes: SLC15A1 or SLC15A2 Closed in the default model.

2917. Transport of ArgArgLys, Extracellular
   H+ [extracellular] + Arginyl-Arginyl-Lysine [extracellular] -> H+ [cytosol] + Arginyl-Arginyl-Lysine [cytosol]
   Genes: SLC15A1 or SLC15A2 Closed in the default model.

2918. Transport of ArgArgMet, Extracellular
   H+ [extracellular] + Arginyl-Arginyl-Metheonine [extracellular] -> H+ [cytosol] + Arginyl-Arginyl-Metheonine [cytosol]
   Genes: SLC15A1 or SLC15A2 Closed in the default model.

2919. Transport of ArgCysGly, Extracellular
   H+ [extracellular] + Arginyl-Cystinyl-Glycine [extracellular] -> H+ [cytosol] + Arginyl-Cystinyl-Glycine [cytosol]
   Genes: SLC15A1 or SLC15A2 Closed in the default model.

2920. Transport of ArgCysSer, Extracellular
   H+ [extracellular] + Arginyl-Cystinyl-Serine [extracellular] -> H+ [cytosol] + Arginyl-Cystinyl-Serine [cytosol]
   Genes: SLC15A1 or SLC15A2 Closed in the default model.

2921. Transport of ArgGluGlu, Extracellular
   H+ [extracellular] + Arginyl-Glutamyl-Glutamate [extracellular] -> H+ [cytosol] + Arginyl-Glutamyl-Glutamate [cytosol]
   Genes: SLC15A1 or SLC15A2 Closed in the default model.

2922. Transport of ArgGluPro, Extracellular
   H+ [extracellular] + Arginyl-Glutamyl-Proline [extracellular] -> H+ [cytosol] + Arginyl-Glutamyl-Proline [cytosol]
   Genes: SLC15A1 or SLC15A2 Closed in the default model.

2923. Transport of ArgGlyGly, Extracellular
   H+ [extracellular] + Arginyl-Glycyl-Glycine [extracellular] -> H+ [cytosol] + Arginyl-Glycyl-Glycine [cytosol]
   Genes: SLC15A1 or SLC15A2 Closed in the default model.

2924. Transport of ArgHisThr, Extracellular
   H+ [extracellular] + Arginyl-Histidyl-Threonine [extracellular] -> H+ [cytosol] + Arginyl-Histidyl-Threonine [cytosol]
   Genes: SLC15A1 or SLC15A2 Closed in the default model.

2925. Transport of ArgLeuPhe, Extracellular
   H+ [extracellular] + Arginyl-Leucyl-Phenylalanine [extracellular] -> H+ [cytosol] + Arginyl-Leucyl-Phenylalanine [cytosol]
   Genes: SLC15A1 or SLC15A2 Closed in the default model.

2926. Transport of ArgLysAsp, Extracellular
   H+ [extracellular] + Arginyl-Lysyl-Aspartate [extracellular] -> H+ [cytosol] + Arginyl-Lysyl-Aspartate [cytosol]
   Genes: SLC15A1 or SLC15A2 Closed in the default model.

2927. Transport of ArgPheArg, Extracellular
   H+ [extracellular] + Arginyl-Phenylalanine-Arginine [extracellular] -> H+ [cytosol] + Arginyl-Phenylalanine-Arginine [cytosol]
   Genes: SLC15A1 or SLC15A2 Closed in the default model.

2928. Transport of ArgProMet, Extracellular
   H+ [extracellular] + Arginyl-Prolyl-Methionine [extracellular] -> H+ [cytosol] + Arginyl-Prolyl-Methionine [cytosol]
   Genes: SLC15A1 or SLC15A2 Closed in the default model.

2929. Transport of ArgProThr, Extracellular
   H+ [extracellular] + Arginyl-Prolyl-Threonine [extracellular] -> H+ [cytosol] + Arginyl-Prolyl-Threonine [cytosol]
   Genes: SLC15A1 or SLC15A2 Closed in the default model.

2930. Transport of ArgSerSer, Extracellular
   H+ [extracellular] + Arginyl-Seryl-Serine [extracellular] -> H+ [cytosol] + Arginyl-Seryl-Serine [cytosol]
   Genes: SLC15A1 or SLC15A2 Closed in the default model.

2931. Transport of ArgtyrVal, Extracellular
   H+ [extracellular] + Argtyrval [extracellular] -> H+ [cytosol] + Argtyrval [cytosol]
   Genes: SLC15A1 or SLC15A2 Closed in the default model.

2932. Transport of ArgValCys, Extracellular
   H+ [extracellular] + Arginyl-Valyl-Cysteine [extracellular] -> H+ [cytosol] + Arginyl-Valyl-Cysteine [cytosol]
   Genes: SLC15A1 or SLC15A2 Closed in the default model.

2933. Transport of ArgValTrp, Extracellular
   H+ [extracellular] + Arginyl-Valyl-Tryptophan [extracellular] -> H+ [cytosol] + Arginyl-Valyl-Tryptophan [cytosol]
   Genes: SLC15A1 or SLC15A2 Closed in the default model.

2934. Transport of AsnAsnArg, Extracellular
   H+ [extracellular] + Asparaginyl-Asparaginyl-Arginine [extracellular] -> H+ [cytosol] + Asparaginyl-Asparaginyl-Arginine [cytosol]
   Genes: SLC15A1 or SLC15A2 Closed in the default model.

2935. Transport of AsnCysCys, Extracellular
   H+ [extracellular] + Asparaginyl-Cysteinyl-Cysteine [extracellular] -> H+ [cytosol] + Asparaginyl-Cysteinyl-Cysteine [cytosol]
   Genes: SLC15A1 or SLC15A2 Closed in the default model.

2936. Transport of AsnMetPro, Extracellular
   H+ [extracellular] + Asparaginyl-Methionyl-Proline [extracellular] -> H+ [cytosol] + Asparaginyl-Methionyl-Proline [cytosol]
   Genes: SLC15A1 or SLC15A2 Closed in the default model.

2937. Transport of AsnPheAsp, Extracellular
   H+ [extracellular] + Asparaginyl-Phenylalanyl-Aspartate [extracellular] -> H+ [cytosol] + Asparaginyl-Phenylalanyl-Aspartate [cytosol]
   Genes: SLC15A1 or SLC15A2 Closed in the default model.

2938. Transport of AsnPheCys, Extracellular
   H+ [extracellular] + Asparaginyl-Phenylalanyl-Cysteine [extracellular] -> H+ [cytosol] + Asparaginyl-Phenylalanyl-Cysteine [cytosol]
   Genes: SLC15A1 or SLC15A2 Closed in the default model.

2939. Transport of AsntyrGly, Extracellular
   H+ [extracellular] + Asparaginyl-Tyrosyl-Glycine [extracellular] -> H+ [cytosol] + Asparaginyl-Tyrosyl-Glycine [cytosol]
   Genes: SLC15A1 or SLC15A2 Closed in the default model.

2940. Transport of AsntyrPhe, Extracellular
   H+ [extracellular] + Asparaginyl-Tyrosyl-Phenylalanine [extracellular] -> H+ [cytosol] + Asparaginyl-Tyrosyl-Phenylalanine [cytosol]
   Genes: SLC15A1 or SLC15A2 Closed in the default model.

2941. Transport of AsntyrThr, Extracellular
   H+ [extracellular] + Asparaginyl-Tyrosyl-Threonine [extracellular] -> H+ [cytosol] + Asparaginyl-Tyrosyl-Threonine [cytosol]
   Genes: SLC15A1 or SLC15A2 Closed in the default model.

2942. Transport of AspAlaArg, Extracellular
   H+ [extracellular] + Asparaginyl-Alanyl-Arginine [extracellular] -> H+ [cytosol] + Asparaginyl-Alanyl-Arginine [cytosol]
   Genes: SLC15A1 or SLC15A2 Closed in the default model.

2943. Transport of AspAsnGlu, Extracellular
   H+ [extracellular] + Aspartyl-Asparaginyl-Glutamate [extracellular] -> H+ [cytosol] + Aspartyl-Asparaginyl-Glutamate [cytosol]
   Genes: SLC15A1 or SLC15A2 Closed in the default model.

2944. Transport of AspGlu, Extracellular
   H+ [extracellular] + Aspartyl-Glutamate [extracellular] -> H+ [cytosol] + Aspartyl-Glutamate [cytosol]
   Genes: SLC15A1 or SLC15A2 Closed in the default model.

2945. Transport of AspGluPro, Extracellular
   H+ [extracellular] + Aspartyl-Glutamyl-Proline [extracellular] -> H+ [cytosol] + Aspartyl-Glutamyl-Proline [cytosol]
   Genes: SLC15A1 or SLC15A2 Closed in the default model.

2946. Transport of AspGluTrp, Extracellular
   H+ [extracellular] + Aspartyl-Glutamyl-Tryptophan [extracellular] -> H+ [cytosol] + Aspartyl-Glutamyl-Tryptophan [cytosol]
   Genes: SLC15A1 or SLC15A2 Closed in the default model.

2947. Transport of AspHisCys, Extracellular
   H+ [extracellular] + Aspartyl-Histidyl-Cysteine [extracellular] -> H+ [cytosol] + Aspartyl-Histidyl-Cysteine [cytosol]
   Genes: SLC15A1 or SLC15A2 Closed in the default model.

2948. Transport of AspHisPro, Extracellular
   H+ [extracellular] + Aspartyl-Histidyl-Proline [extracellular] -> H+ [cytosol] + Aspartyl-Histidyl-Proline [cytosol]
   Genes: SLC15A1 or SLC15A2 Closed in the default model.

2949. Transport of AspLysGlu, Extracellular
   H+ [extracellular] + Aspartyl-Lysyl-Glutamate [extracellular] -> H+ [cytosol] + Aspartyl-Lysyl-Glutamate [cytosol]
   Genes: SLC15A1 or SLC15A2 Closed in the default model.

2950. Transport of AspLysHis, Extracellular
   H+ [extracellular] + Aspartyl-Lysyl-Histidine [extracellular] -> H+ [cytosol] + Aspartyl-Lysyl-Histidine [cytosol]
   Genes: SLC15A1 or SLC15A2 Closed in the default model.

2951. Transport of AspMetAsp, Extracellular
   H+ [extracellular] + Aspartyl-Methionyl-Aspartate [extracellular] -> H+ [cytosol] + Aspartyl-Methionyl-Aspartate [cytosol]
   Genes: SLC15A1 or SLC15A2 Closed in the default model.

2952. Transport of AspProLys, Extracellular
   H+ [extracellular] + Aspartyl-Prolyl-Lysine [extracellular] -> H+ [cytosol] + Aspartyl-Prolyl-Lysine [cytosol]
   Genes: SLC15A1 or SLC15A2 Closed in the default model.

2953. Transport of AspValAsn, Extracellular
   H+ [extracellular] + Aspartyl-Valyl-Asparagine [extracellular] -> H+ [cytosol] + Aspartyl-Valyl-Asparagine [cytosol]
   Genes: SLC15A1 or SLC15A2 Closed in the default model.

2954. Transport of CysAsnMet, Extracellular
   H+ [extracellular] + Cystyl-Asparaginyl-Methionine [extracellular] -> H+ [cytosol] + Cystyl-Asparaginyl-Methionine [cytosol]
   Genes: SLC15A1 or SLC15A2 Closed in the default model.

2955. Transport of CysAspPhe, Extracellular
   H+ [extracellular] + Cystyl-Aspartyl-Phenylalanine [extracellular] -> H+ [cytosol] + Cystyl-Aspartyl-Phenylalanine [cytosol]
   Genes: SLC15A1 or SLC15A2 Closed in the default model.

2956. Transport of CysCys, Extracellular
   H+ [extracellular] + Cystyl-Cysteine [extracellular] -> H+ [cytosol] + Cystyl-Cysteine [cytosol]
   Genes: SLC15A1 or SLC15A2 Closed in the default model.

2957. Transport of CysGlnMet, Extracellular
   H+ [extracellular] + Cystyl-Glutaminyl-Methionine [extracellular] -> H+ [cytosol] + Cystyl-Glutaminyl-Methionine [cytosol]
   Genes: SLC15A1 or SLC15A2 Closed in the default model.

2958. Transport of CysGluHis, Extracellular
   H+ [extracellular] + Cystyl-Glutamyl-Histidine [extracellular] -> H+ [cytosol] + Cystyl-Glutamyl-Histidine [cytosol]
   Genes: SLC15A1 or SLC15A2 Closed in the default model.

2959. Transport of CysGluTrp, Extracellular
   H+ [extracellular] + Cystyl-Glutamyl-Tryptophan [extracellular] -> H+ [cytosol] + Cystyl-Glutamyl-Tryptophan [cytosol]
   Genes: SLC15A1 or SLC15A2 Closed in the default model.

2960. Transport of CysLeuThr, Extracellular
   H+ [extracellular] + Cystyl-Leucyl-Threonine [extracellular] -> H+ [cytosol] + Cystyl-Leucyl-Threonine [cytosol]
   Genes: SLC15A1 or SLC15A2 Closed in the default model.

2961. Transport of CysSerMet, Extracellular
   H+ [extracellular] + Cystyl-Seryl-Methionine [extracellular] -> H+ [cytosol] + Cystyl-Seryl-Methionine [cytosol]
   Genes: SLC15A1 or SLC15A2 Closed in the default model.

2962. Transport of CystyrAsn, Extracellular
   H+ [extracellular] + Cystyl-Tyrosyl-Asparagine [extracellular] -> H+ [cytosol] + Cystyl-Tyrosyl-Asparagine [cytosol]
   Genes: SLC15A1 or SLC15A2 Closed in the default model.

2963. Transport of GlnAsnGln, Extracellular
   H+ [extracellular] + Glutaminyl-Asparaginyl-Glutamine [extracellular] -> H+ [cytosol] + Glutaminyl-Asparaginyl-Glutamine [cytosol]
   Genes: SLC15A1 or SLC15A2 Closed in the default model.

2964. Transport of GlnHisHis, Extracellular
   H+ [extracellular] + Glutaminyl-Histidyl-Histidine [extracellular] -> H+ [cytosol] + Glutaminyl-Histidyl-Histidine [cytosol]
   Genes: SLC15A1 or SLC15A2 Closed in the default model.

2965. Transport of GlnHisLys, Extracellular
   H+ [extracellular] + Glutaminyl-Histidyl-Lysine [extracellular] -> H+ [cytosol] + Glutaminyl-Histidyl-Lysine [cytosol]
   Genes: SLC15A1 or SLC15A2 Closed in the default model.

2966. Transport of GlnLysLys, Extracellular
   H+ [extracellular] + Glutaminyl-Lysyl-Lysine [extracellular] -> H+ [cytosol] + Glutaminyl-Lysyl-Lysine [cytosol]
   Genes: SLC15A1 or SLC15A2 Closed in the default model.

2967. Transport of GlnLysTrp, Extracellular
   H+ [extracellular] + Glutaminyl-Lysyl-Tryptophan [extracellular] -> H+ [cytosol] + Glutaminyl-Lysyl-Tryptophan [cytosol]
   Genes: SLC15A1 or SLC15A2 Closed in the default model.

2968. Transport of GlnProGlu, Extracellular
   H+ [extracellular] + Glutaminyl-Prolyl-Glutamate [extracellular] -> H+ [cytosol] + Glutaminyl-Prolyl-Glutamate [cytosol]
   Genes: SLC15A1 or SLC15A2 Closed in the default model.

2969. Transport of GlnTrpGlu, Extracellular
   H+ [extracellular] + Glutaminyl-Tryptophanyl-Glutamate [extracellular] -> H+ [cytosol] + Glutaminyl-Tryptophanyl-Glutamate [cytosol]
   Genes: SLC15A1 or SLC15A2 Closed in the default model.

2970. Transport of GlntyrLeu, Extracellular
   H+ [extracellular] + Glutaminyl-Tyrosyl-Leucine [extracellular] -> H+ [cytosol] + Glutaminyl-Tyrosyl-Leucine [cytosol]
   Genes: SLC15A1 or SLC15A2 Closed in the default model.

2971. Transport of GluArgLeu, Extracellular
   H+ [extracellular] + Glutaminyl-Arginyl-Leucine [extracellular] -> H+ [cytosol] + Glutaminyl-Arginyl-Leucine [cytosol]
   Genes: SLC15A1 or SLC15A2 Closed in the default model.

2972. Transport of GluAsnLeu, Extracellular
   H+ [extracellular] + Glutaminyl-Asparaginyl-Leucine [extracellular] -> H+ [cytosol] + Glutaminyl-Asparaginyl-Leucine [cytosol]
   Genes: SLC15A1 or SLC15A2 Closed in the default model.

2973. Transport of GluGlu, Extracellular
   H+ [extracellular] + Glutamyl-Glutamate [extracellular] -> H+ [cytosol] + Glutamyl-Glutamate [cytosol]
   Genes: SLC15A1 or SLC15A2 Closed in the default model.

2974. Transport of GluIleLys, Extracellular
   H+ [extracellular] + Glutamyl-Isoleucyl-Lysine [extracellular] -> H+ [cytosol] + Glutamyl-Isoleucyl-Lysine [cytosol]
   Genes: SLC15A1 or SLC15A2 Closed in the default model.

2975. Transport of GluLeu, Extracellular
   H+ [extracellular] + Glutamyl-Leucine [extracellular] -> H+ [cytosol] + Glutamyl-Leucine [cytosol]
   Genes: SLC15A1 or SLC15A2 Closed in the default model.

2976. Transport of GluMet, Extracellular
   H+ [extracellular] + Glutamyl-Methionine [extracellular] -> H+ [cytosol] + Glutamyl-Methionine [cytosol]
   Genes: SLC15A1 or SLC15A2 Closed in the default model.

2977. Transport of GluMetHis, Extracellular
   H+ [extracellular] + Glutamyl-Methioninyl-Histidine [extracellular] -> H+ [cytosol] + Glutamyl-Methioninyl-Histidine [cytosol]
   Genes: SLC15A1 or SLC15A2 Closed in the default model.

2978. Transport of GluThr, Extracellular
   H+ [extracellular] + Glutamyl-Threonine [extracellular] -> H+ [cytosol] + Glutamyl-Threonine [cytosol]
   Genes: SLC15A1 or SLC15A2 Closed in the default model.

2979. Transport of GluThrLys, Extracellular
   H+ [extracellular] + Glutamyl-Threonyl-Lysine [extracellular] -> H+ [cytosol] + Glutamyl-Threonyl-Lysine [cytosol]
   Genes: SLC15A1 or SLC15A2 Closed in the default model.

2980. Transport of GluTrpAla, Extracellular
   H+ [extracellular] + Glutamyl-Tryptophanyl-Alanine [extracellular] -> H+ [cytosol] + Glutamyl-Tryptophanyl-Alanine [cytosol]
   Genes: SLC15A1 or SLC15A2 Closed in the default model.

2981. Transport of GlyHisAsn, Extracellular
   H+ [extracellular] + Glycyl-Histidyl-Asparagine [extracellular] -> H+ [cytosol] + Glycyl-Histidyl-Asparagine [cytosol]
   Genes: SLC15A1 or SLC15A2 Closed in the default model.

2982. Transport of GlyHisLys, Extracellular
   H+ [extracellular] + Glycyl-Histidyl-Lysine [extracellular] -> H+ [cytosol] + Glycyl-Histidyl-Lysine [cytosol]
   Genes: SLC15A1 or SLC15A2 Closed in the default model.

2983. Transport of GlyLysCys, Extracellular
   H+ [extracellular] + Glycyl-Lysyl-Cysteine [extracellular] -> H+ [cytosol] + Glycyl-Lysyl-Cysteine [cytosol]
   Genes: SLC15A1 or SLC15A2 Closed in the default model.

2984. Transport of GlyLysPhe, Extracellular
   H+ [extracellular] + Glycyl-Lysyl-Phenylalanine [extracellular] -> H+ [cytosol] + Glycyl-Lysyl-Phenylalanine [cytosol]
   Genes: SLC15A1 or SLC15A2 Closed in the default model.

2985. Transport of GlytyrLys, Extracellular
   H+ [extracellular] + Glycyl-Tyrosyl-Lysine [extracellular] -> H+ [cytosol] + Glycyl-Tyrosyl-Lysine [cytosol]
   Genes: SLC15A1 or SLC15A2 Closed in the default model.

2986. Transport of GlyValHis, Extracellular
   H+ [extracellular] + Glycyl-Valyl-Histidine [extracellular] -> H+ [cytosol] + Glycyl-Valyl-Histidine [cytosol]
   Genes: SLC15A1 or SLC15A2 Closed in the default model.

2987. Transport of HisArgCys, Extracellular
   H+ [extracellular] + Histidyl-Arginyl-Cysteine [extracellular] -> H+ [cytosol] + Histidyl-Arginyl-Cysteine [cytosol]
   Genes: SLC15A1 or SLC15A2 Closed in the default model.

2988. Transport of HisArgSer, Extracellular
   H+ [extracellular] + Histidyl-Arginyl-Serine [extracellular] -> H+ [cytosol] + Histidyl-Arginyl-Serine [cytosol]
   Genes: SLC15A1 or SLC15A2 Closed in the default model.

2989. Transport of HisAsp, Extracellular
   H+ [extracellular] + Histidyl-Aspartate [extracellular] -> H+ [cytosol] + Histidyl-Aspartate [cytosol]
   Genes: SLC15A1 or SLC15A2 Closed in the default model.

2990. Transport of HisCysCys, Extracellular
   H+ [extracellular] + Histidyl-Cystyl-Cysteine [extracellular] -> H+ [cytosol] + Histidyl-Cystyl-Cysteine [cytosol]
   Genes: SLC15A1 or SLC15A2 Closed in the default model.

2991. Transport of HisGlnAla, Extracellular
   H+ [extracellular] + Histidyl-Glutaminyl-Alanine [extracellular] -> H+ [cytosol] + Histidyl-Glutaminyl-Alanine [cytosol]
   Genes: SLC15A1 or SLC15A2 Closed in the default model.

2992. Transport of HisGlu, Extracellular
   H+ [extracellular] + Histidyl-Glutamate [extracellular] -> H+ [cytosol] + Histidyl-Glutamate [cytosol]
   Genes: SLC15A1 or SLC15A2 Closed in the default model.

2993. Transport of HisGluGln, Extracellular
   H+ [extracellular] + Histidyl-Glutamyl-Glutamine [extracellular] -> H+ [cytosol] + Histidyl-Glutamyl-Glutamine [cytosol]
   Genes: SLC15A1 or SLC15A2 Closed in the default model.

2994. Transport of HisGlyLys, Extracellular
   H+ [extracellular] + Histidyl-Lysyl-Lysine [extracellular] -> H+ [cytosol] + Histidyl-Lysyl-Lysine [cytosol]
   Genes: SLC15A1 or SLC15A2 Closed in the default model.

2995. Transport of HisHisLys, Extracellular
   H+ [extracellular] + Histidyl-Histidyl-Lysine [extracellular] -> H+ [cytosol] + Histidyl-Histidyl-Lysine [cytosol]
   Genes: SLC15A1 or SLC15A2 Closed in the default model.

2996. Transport of HisLysAla, Extracellular
   H+ [extracellular] + Histidyl-Lysyl-Alanine [extracellular] -> H+ [cytosol] + Histidyl-Lysyl-Alanine [cytosol]
   Genes: SLC15A1 or SLC15A2 Closed in the default model.

2997. Transport of HisLysGlu, Extracellular
   H+ [extracellular] + Histidyl-Lysyl-Glutamate [extracellular] -> H+ [cytosol] + Histidyl-Lysyl-Glutamate [cytosol]
   Genes: SLC15A1 or SLC15A2 Closed in the default model.

2998. Transport of HisLysIle, Extracellular
   H+ [extracellular] + Histidyl-Lysyl-Isoleucine [extracellular] -> H+ [cytosol] + Histidyl-Lysyl-Isoleucine [cytosol]
   Genes: SLC15A1 or SLC15A2 Closed in the default model.

2999. Transport of HisLysThr, Extracellular
   H+ [extracellular] + Histidyl-Lysyl-Threonine [extracellular] -> H+ [cytosol] + Histidyl-Lysyl-Threonine [cytosol]
   Genes: SLC15A1 or SLC15A2 Closed in the default model.

3000. Transport of HisLysVal, Extracellular
   H+ [extracellular] + Histidyl-Lysyl-Valine [extracellular] -> H+ [cytosol] + Histidyl-Lysyl-Valine [cytosol]
   Genes: SLC15A1 or SLC15A2 Closed in the default model.

3001. Transport of HisMet, Extracellular
   H+ [extracellular] + Histidyl-Methionine [extracellular] -> H+ [cytosol] + Histidyl-Methionine [cytosol]
   Genes: SLC15A1 or SLC15A2 Closed in the default model.

3002. Transport of HisMetGln, Extracellular
   H+ [extracellular] + Histidyl-Methionyl-Glutamine [extracellular] -> H+ [cytosol] + Histidyl-Methionyl-Glutamine [cytosol]
   Genes: SLC15A1 or SLC15A2 Closed in the default model.

3003. Transport of HisPheArg, Extracellular
   H+ [extracellular] + Histidyl-Phenylalanyl-Arginine [extracellular] -> H+ [cytosol] + Histidyl-Phenylalanyl-Arginine [cytosol]
   Genes: SLC15A1 or SLC15A2 Closed in the default model.

3004. Transport of HisProLys, Extracellular
   H+ [extracellular] + Histidyl-Prolyl-Lysine [extracellular] -> H+ [cytosol] + Histidyl-Prolyl-Lysine [cytosol]
   Genes: SLC15A1 or SLC15A2 Closed in the default model.

3005. Transport of HisTrpHis, Extracellular
   H+ [extracellular] + Histidyl-Tryptophanyl-Histidine [extracellular] -> H+ [cytosol] + Histidyl-Tryptophanyl-Histidine [cytosol]
   Genes: SLC15A1 or SLC15A2 Closed in the default model.

3006. Transport of IleArgIle, Extracellular
   H+ [extracellular] + Isoleucyl-Arginyl-Isoleucine [extracellular] -> H+ [cytosol] + Isoleucyl-Arginyl-Isoleucine [cytosol]
   Genes: SLC15A1 or SLC15A2 Closed in the default model.

3007. Transport of IleAsnHis, Extracellular
   H+ [extracellular] + Isoleucyl-Asparaginyl-Histidine [extracellular] -> H+ [cytosol] + Isoleucyl-Asparaginyl-Histidine [cytosol]
   Genes: SLC15A1 or SLC15A2 Closed in the default model.

3008. Transport of IleAsp, Extracellular
   H+ [extracellular] + Isolecyl-Aspartate [extracellular] -> H+ [cytosol] + Isolecyl-Aspartate [cytosol]
   Genes: SLC15A1 or SLC15A2 Closed in the default model.

3009. Transport of IleGlnGlu, Extracellular
   H+ [extracellular] + Isolecyl-Glutaminyl-Glutamate [extracellular] -> H+ [cytosol] + Isolecyl-Glutaminyl-Glutamate [cytosol]
   Genes: SLC15A1 or SLC15A2 Closed in the default model.

3010. Transport of IleGlyArg, Extracellular
   H+ [extracellular] + Isolecyl-Glycyl-Arginine [extracellular] -> H+ [cytosol] + Isolecyl-Glycyl-Arginine [cytosol]
   Genes: SLC15A1 or SLC15A2 Closed in the default model.

3011. Transport of IleProLys, Extracellular
   H+ [extracellular] + Isolecyl-Prolyl-Lysine [extracellular] -> H+ [cytosol] + Isolecyl-Prolyl-Lysine [cytosol]
   Genes: SLC15A1 or SLC15A2 Closed in the default model.

3012. Transport of IleSerArg, Extracellular
   H+ [extracellular] + Isolecyl-Seryl-Arginine [extracellular] -> H+ [cytosol] + Isolecyl-Seryl-Arginine [cytosol]
   Genes: SLC15A1 or SLC15A2 Closed in the default model.

3013. Transport of IleTrptyr, Extracellular
   H+ [extracellular] + Isolecyl-Tryptophanyl-Tyrosine [extracellular] -> H+ [cytosol] + Isolecyl-Tryptophanyl-Tyrosine [cytosol]
   Genes: SLC15A1 or SLC15A2 Closed in the default model.

3014. Transport of LeuAlaArg, Extracellular
   H+ [extracellular] + Leucyl-Alanyl-Arginine [extracellular] -> H+ [cytosol] + Leucyl-Alanyl-Arginine [cytosol]
   Genes: SLC15A1 or SLC15A2 Closed in the default model.

3015. Transport of LeuAsnAsp, Extracellular
   H+ [extracellular] + Leucyl-Asparaginyl-Aspartate [extracellular] -> H+ [cytosol] + Leucyl-Asparaginyl-Aspartate [cytosol]
   Genes: SLC15A1 or SLC15A2 Closed in the default model.

3016. Transport of LeuAspLys, Extracellular
   H+ [extracellular] + Leucyl-Aspartyl-Lysine [extracellular] -> H+ [cytosol] + Leucyl-Aspartyl-Lysine [cytosol]
   Genes: SLC15A1 or SLC15A2 Closed in the default model.

3017. Transport of LeuLeuTrp, Extracellular
   H+ [extracellular] + Leucyl-Leucyl-Tryptophan [extracellular] -> H+ [cytosol] + Leucyl-Leucyl-Tryptophan [cytosol]
   Genes: SLC15A1 or SLC15A2 Closed in the default model.

3018. Transport of LeuPro, Extracellular
   H+ [extracellular] + Leucyl-Proline [extracellular] -> H+ [cytosol] + Leucyl-Proline [cytosol]
   Genes: SLC15A1 or SLC15A2 Closed in the default model.

3019. Transport of LeuProArg, Extracellular
   H+ [extracellular] + Leucyl-Prolyl-Arginine [extracellular] -> H+ [cytosol] + Leucyl-Prolyl-Arginine [cytosol]
   Genes: SLC15A1 or SLC15A2 Closed in the default model.

3020. Transport of LeuSerTrp, Extracellular
   H+ [extracellular] + Leucyl-Seryl-Tryptophan [extracellular] -> H+ [cytosol] + Leucyl-Seryl-Tryptophan [cytosol]
   Genes: SLC15A1 or SLC15A2 Closed in the default model.

3021. Transport of LeuTrp, Extracellular
   H+ [extracellular] + Leucyl-Tryptophan [extracellular] -> H+ [cytosol] + Leucyl-Tryptophan [cytosol]
   Genes: SLC15A1 or SLC15A2 Closed in the default model.

3022. Transport of LeuTrpArg, Extracellular
   H+ [extracellular] + Leucyl-Tryptophanyl-Arginine [extracellular] -> H+ [cytosol] + Leucyl-Tryptophanyl-Arginine [cytosol]
   Genes: SLC15A1 or SLC15A2 Closed in the default model.

3023. Transport of Leutyrtyr, Extracellular
   H+ [extracellular] + Leucyl-Tyrosyl-Tyrosine [extracellular] -> H+ [cytosol] + Leucyl-Tyrosyl-Tyrosine [cytosol]
   Genes: SLC15A1 or SLC15A2 Closed in the default model.

3024. Transport of LeuVal, Extracellular
   H+ [extracellular] + Leucyl-Valine [extracellular] -> H+ [cytosol] + Leucyl-Valine [cytosol]
   Genes: SLC15A1 or SLC15A2 Closed in the default model.

3025. Transport of LysArgLeu, Extracellular
   H+ [extracellular] + Lysyl-Arginyl-Leucine [extracellular] -> H+ [cytosol] + Lysyl-Arginyl-Leucine [cytosol]
   Genes: SLC15A1 or SLC15A2 Closed in the default model.

3026. Transport of LysCysHis, Extracellular
   H+ [extracellular] + Lysyl-Cysteinyl-Histidine [extracellular] -> H+ [cytosol] + Lysyl-Cysteinyl-Histidine [cytosol]
   Genes: SLC15A1 or SLC15A2 Closed in the default model.

3027. Transport of LysGlnPhe, Extracellular
   H+ [extracellular] + Lysyl-Glutaminyl-Phenylalanine [extracellular] -> H+ [cytosol] + Lysyl-Glutaminyl-Phenylalanine [cytosol]
   Genes: SLC15A1 or SLC15A2 Closed in the default model.

3028. Transport of LysGluGlu, Extracellular
   H+ [extracellular] + Lysyl-Glutamyl-Glutamate [extracellular] -> H+ [cytosol] + Lysyl-Glutamyl-Glutamate [cytosol]
   Genes: SLC15A1 or SLC15A2 Closed in the default model.